MacPyrAA_SEED_model (natJimenez/eukaryo_methods): heterolactic fermentation
Organism: an organism or community that the file does not name
3 reactions and 3 genes.
The model file names no subsystems; reactions are grouped by the subsystem or pathway that their identifiers have in BiGG, VMH, KEGG or MetaCyc, so a group may be only a fragment of its pathway.

- NAD + 6-Phospho-D-gluconate → NADH + CO2 + D-Ribulose5-phosphate in the cytosol_0. rxn11040 (EC 1.1.1.343, 1.1.1.44), encoded by 5053447.estExt_Genemark4.C_19_t10073 or 805744.CE805743_9256 or 9801203.fgenesh2_pm.12__122.
- NAD + 6-Phospho-D-gluconate → NADH + CO2 + D-Ribulose5-phosphate in the stroma_0. rxn11040 (EC 1.1.1.343, 1.1.1.44), encoded by 9801203.fgenesh2_pm.12__122 or 5053447.estExt_Genemark4.C_19_t10073 or 805744.CE805743_9256.
- NAD + 6-Phospho-D-gluconate → NADH + CO2 + D-Ribulose5-phosphate in the mitochondria_0. rxn11040 (EC 1.1.1.343, 1.1.1.44), encoded by 9801203.fgenesh2_pm.12__122 or 5053447.estExt_Genemark4.C_19_t10073 or 805744.CE805743_9256.

Genes: 5053447.estExt_Genemark4.C_19_t10073, 805744.CE805743_9256, 9801203.fgenesh2_pm.12__122